One subsystem of 1376.123 (emmamglass/ProbioticsAndWomensHealth), a genome-scale metabolic model of Aerococcus urinae: 10 reactions and 5 genes.
The model file names no subsystems; reactions are grouped by the subsystem or pathway that their identifiers have in BiGG, VMH, KEGG or MetaCyc, so a group may be only a fragment of its pathway.
Identifiers like fhw:RN87_10640 are KEGG genes, often of other species, which seem to stand in for this genome's matching genes.

reaction | equation | compartment | EC | gene rule | PMID
Gtp 8,9-Hydrolase | H2O + GTP → Formamidopyrimidine nucleoside triphosphate + H+ | cytosol | 3.5.4.16 | fhw:RN87_10640 | -
Formamidopyrimidine Nucleoside Triphosphate Amidohydrolase | H2O + Formamidopyrimidine nucleoside triphosphate ⇌ 2,5-Diaminopyrimidine nucleoside triphosphate + Formate + H+ | cytosol | 3.5.4.16 | fhw:RN87_10640 | -
2,5-Diaminopyrimidine Nucleoside Triphosphate Mutase | 2,5-Diaminopyrimidine nucleoside triphosphate ⇌ 2,5-Diamino-6-(5'-triphosphoryl-3',4'-trihydroxy-2'-oxopentyl)- amino-4-oxopyrimidine | cytosol | 3.5.4.16 | fhw:RN87_10640 | -
2-Amino-4-Hydroxy-6-(Erythro-1,2,3-Trihydroxypropyl) Dihydropteridine Triphosphate Hydrolase | 2,5-Diamino-6-(5'-triphosphoryl-3',4'-trihydroxy-2'-oxopentyl)- amino-4-oxopyrimidine → 7,8-Dihydroneopterin 3'-triphosphate + H2O | cytosol | 3.5.4.16 | fhw:RN87_10640 | -
2-Amino-4-Hydroxy-6-(Erythro-1,2,3-Trihydroxypropyl) Dihydropteridine Triphosphate Phosphohydrolase (Alkaline Optimum) | 3 H2O + 7,8-Dihydroneopterin 3'-triphosphate → 3 Phosphate + 2 H+ + Dihydroneopterin | cytosol | 3.1.3.1 | pmo:Pmob_1448 | -
Dihydroneopterin Aldolase | Dihydroneopterin ⇌ Glycolaldehyde + 6-hydroxymethyl dihydropterin | cytosol | 4.1.2.25 | cale:FDN13_03690 | -
2-amino-4-hydroxy-6-hydroxymethyldihydropteridine diphosphokinase | 6-hydroxymethyl dihydropterin + ATP ⇌ 2-Amino-4-hydroxy-6-hydroxymethyl-7-8-dihydropteridinediphosphate + AMP + 2 H+ | cytosol | 2.7.6.3 | cale:FDN13_03690 | -
(2-amino-4-hydroxy-7,8-dihydropteridin-6-yl)methyl-diphosphate:4-aminobenzoate 2-amino-4-hydroxydihydropteridine-6-methenyltransferase | ABEE + 2-Amino-4-hydroxy-6-hydroxymethyl-7-8-dihydropteridinediphosphate → Dihydropteroate + PPi | cytosol | 2.5.1.15 | aun:AWM73_04405 | -
2-Amino-4-hydroxy-6-hydroxymethyl-7,8-dihydropteridine:4- | ABEE + 6-hydroxymethyl dihydropterin ⇌ H2O + Dihydropteroate | cytosol | 2.5.1.15 | aun:AWM73_04405 | -
7,8-dihydrofolate synthetase | ATP + L-Glutamate + Dihydropteroate → ADP + Phosphate + H+ + Dihydrofolate | cytosol | 6.3.2.12, 6.3.2.17 | aun:AWM73_06270 | -

Subsystem: Folate biosynthesis